One subsystem of GCA_042849935.1 (dienerlab/2026_strain_course), a genome-scale metabolic model of an organism or community that the file does not name: 3 reactions and 2 genes.

1. 2-Methyl-3-oxopropanoate:NAD+ oxidoreductase (CoA-propanoylating), EC 1.2.1.27
   NAD + CoA + 3-Oxo-2-methylpropanoate → CO2 + NADH + Propionyl-CoA  (cytosol)
   Genes: BAABZL010000001_1_3735 or BAABZL010000001_1_5798

2. 3-Oxopropanoate:NAD+ oxidoreductase (decarboxylating, CoA-acetylating), EC 1.2.1.27
   H2O + NAD + CoA + 3-Oxo-2-methylpropanoate → H+ + NADH + H2CO3 + Propionyl-CoA  (cytosol)
   Genes: BAABZL010000001_1_3735 or BAABZL010000001_1_5798

3. (S)-Methylmalonate semialdehyde:NAD+ oxidoreductase (CoA-propanoylating), EC 1.2.1.27
   NAD + CoA + (2S)-2-methyl-3-oxopropanoate → CO2 + NADH + Propionyl-CoA  (cytosol)
   Genes: BAABZL010000001_1_3735 or BAABZL010000001_1_5798

Genes: BAABZL010000001_1_3735, BAABZL010000001_1_5798

Subsystem: 2,4-dinitrotoluene degradation